Polycyclic aromatic hydrocarbon degradation in Intestinimonas butyriciproducens
Subsystem of Intestinimonas_butyriciproducens_ER1_SEED_model (LuisSoares/MMinte), a genome-scale metabolic model of Intestinimonas butyriciproducens. It holds 3 reactions and 2 genes.
The model file names no subsystems; reactions are grouped by the subsystem or pathway that their identifiers have in BiGG, VMH, KEGG or MetaCyc, so a group may be only a fragment of its pathway.

reaction | equation | compartment | EC | gene rule | PMID
rxn03921 | H2O + NAD + 1-Hydroxy-2-naphthaldehyde <=> NADH + 2 H+ + 1-Hydroxy-2-naphthoate | cytosol_0 | 1.2.1.- | fig|1297617.3.peg.552 | -
rxn07609 | H2O + 2-Hydroxy-6-oxo-6-(2-carboxyphenyl)-hexa-2,4-dienoate <=> H+ + Oxopent-4-enoate + Phthalate | cytosol_0 | 3.7.1.- | fig|1297617.3.peg.1129 | -
2 formylbenzoate NAD oxidoreductase | H2O + NAD + o-Formylbenzoic acid <=> NADH + 2 H+ + Phthalate | cytosol_0 | 1.2.1.78 | fig|1297617.3.peg.552 | -

Genes: fig|1297617.3.peg.552, fig|1297617.3.peg.1129